A KEGG organism pathway
Organism: Agrobacterium tumefaciens Ach5 (Prokaryotes > Bacteria > Alphaproteobacteria > Agrobacterium)
The steps and any description are KEGG's general ones. This genome's genes are matched to them by orthology.

## Reaction sequence 1 (genes listed for only part of it)
1. D-Glucose 1-phosphate => UDP-glucose. UTP + D-Glucose 1-phosphate <=> Diphosphate + UDP-glucose (R00289, EC 2.7.7.9). Catalysed by UTP--glucose-1-phosphate uridylyltransferase: galU (Ach5_35690), exoN (Ach5_38300).
2. UDP-glucose => Amylose. Reaction R00292. No gene is listed for this step.
3. From the substrate of step 1: D-Glucose 1-phosphate => ADP-glucose. ATP + D-Glucose 1-phosphate <=> Diphosphate + ADP-glucose (R00948, EC 2.7.7.27). Catalysed by glucose-1-phosphate adenylyltransferase: glgC (Ach5_38560).
4. ADP-glucose => Amylose. ADP-glucose + Amylose <=> ADP + Amylose (R02421, EC 2.4.1.21). Catalysed by starch synthase: glgA (Ach5_38550).
5. Amylose <=> Starch (R02110, EC 2.4.1.18). Catalysed by 1,4-alpha-glucan branching enzyme: glgB (Ach5_38570).

## Reaction sequence 2
1. Starch => D-Glucose 1-phosphate. Starch + Orthophosphate <=> Amylose + D-Glucose 1-phosphate (R02111, EC 2.4.1.1). Catalysed by glycogen phosphorylase: glgP (Ach5_38580); glycogen debranching enzyme: glgX (Ach5_38530).
2. D-Glucose 1-phosphate <=> D-Glucose 6-phosphate (R08639, EC 5.4.2.2). Catalysed by phosphoglucomutase: exoC (Ach5_38540).

## Further reactions
  D-Glucose 1-phosphate => CDP-glucose. CTP + D-Glucose 1-phosphate <=> Diphosphate + CDP-glucose (R00956, EC 2.7.7.33). Catalysed by glucose-1-phosphate cytidylyltransferase: rfbF (Ach5_28410).
  D-Glucose => D-Glucose 6-phosphate. ATP + D-Glucose <=> ADP + D-Glucose 6-phosphate (R00299, EC 2.7.1.2). Catalysed by glucokinase: glk (Ach5_01690).
  D-Glucose 6-phosphate <=> D-Fructose 6-phosphate (R00771, EC 5.3.1.9). Catalysed by glucose-6-phosphate isomerase: pgi (Ach5_03770).
  Cellobiose => D-Glucose. Cellobiose + H2O <=> 2 D-Glucose (R00306, EC 3.2.1.21). Catalysed by beta-glucosidase: bgl (Ach5_41810).
  Cellodextrin => Cellobiose + D-Glucose. Cellodextrin + (n-2) H2O <=> (n-2) D-Glucose + Cellobiose (R02887, EC 3.2.1.21). Catalysed by beta-glucosidase: bgl.
  Starch => D-Glucose. Starch + H2O <=> D-Glucose + Starch (R01790, EC 3.2.1.3). Catalysed by glucoamylase: cga (Ach5_28610).
  Starch <=> Dextrin + Maltose (R02112, EC 3.2.1.1). Catalysed by alpha-amylase: amyA (Ach5_36940).
  Maltose => D-Glucose. Maltose + H2O <=> 2 D-Glucose (R00028, EC 3.2.1.20). Catalysed by alpha-glucosidase: aglA (Ach5_21710), aglA (Ach5_05180).
  Dextrin => D-Glucose. Dextrin + H2O <=> D-Glucose + Dextrin (R01791, EC 3.2.1.3). Catalysed by glucoamylase: cga.
  Maltodextrin => Maltose. Maltodextrin + H2O <=> Maltose (R11262, EC 3.2.1.1). Catalysed by alpha-amylase: amyA.
  Sucrose => D-Glucose + D-Fructose. Sucrose + H2O <=> D-Fructose + D-Glucose (R00801, EC 3.2.1.20, 3.2.1.26). Catalysed by alpha-glucosidase: aglA; beta-fructofuranosidase: cscA (Ach5_08620), Ach5_48450.
  D-Fructose => D-Fructose 6-phosphate. ATP + D-Fructose <=> ADP + D-Fructose 6-phosphate (R00760, EC 2.7.1.4). Catalysed by fructokinase: scrK (Ach5_03730).
  Sucrose 6-phosphate => D-Fructose + D-Glucose 6-phosphate. Sucrose 6-phosphate + H2O <=> D-Fructose + D-Glucose 6-phosphate (R03921, EC 3.2.1.26). Catalysed by beta-fructofuranosidase: cscA, Ach5_48450.
  UDP-glucose => Cellulose. UDP-glucose + Cellulose <=> UDP + Cellulose (R02889, EC 2.4.1.12). Catalysed by cellulose synthase (UDP-forming): celA (Ach5_31590).
  beta-D-Glucoside => D-Glucose. beta-D-Glucoside + H2O <=> D-Glucose + ROH (R03527, EC 3.2.1.21). Catalysed by beta-glucosidase: bgl.

This pathway is Starch and sucrose metabolism - Agrobacterium tumefaciens Ach5.
KEGG pathway atf00500
Class: Metabolism > Carbohydrate metabolism

## Modules complete in this genome
  Glycogen biosynthesis, glucose-1P => glycogen/starch (M00854)
